AGORA2 Salmonella enterica subsp enterica serovar Infantis str SARB27: Unassigned
Organism: Salmonella enterica subsp enterica serovar Infantis str SARB27
6 reactions and 21 genes.

1. Oxaloacetate Decarboxylase, EC 1.1.1.38, 1.1.1.40, 4.1.1.-, 4.1.1.3
   H+ + Oxaloacetate → CO2 + Pyruvate  (cytosol)
   Genes: (SEENIN0B_RS22615 or SEENIN0B_RS10555 or SEENIN0B_RS07165) or (SEENIN0B_RS10560 or SEENIN0B_RS07160 or SEENIN0B_RS22610) or (SEENIN0B_RS07155 or SEENIN0B_RS22605 or SEENIN0B_RS10565)

2. Propanoate:CoA ligase (AMP-forming) irreversible
   ATP + H+ + Propionate → Propinol adenylate + Diphosphate  (cytosol)
   Genes: SEENIN0B_RS27000 or WP_000083878.1

3. Propinol Adenylate:Coa Ligase (AMP-Forming) Ec:6.2.1.17 Ec:6.2.1.1
   Propinol adenylate + CoA ⇌ AMP + H+ + Propanoyl-CoA  (cytosol)
   Genes: SEENIN0B_RS27000 or WP_000083878.1

4. ATP:(R)-Glycerate 3-Phosphotransferase Ec:2.7.1.31
   ATP + D-glycerate → 3-Phospho-D-glycerate + ADP + H+  (cytosol)
   Genes: (SEENIN0B_RS09340 or WP_000706384.1 or SEENIN0B_RS20340 or WP_000706501.1 or WP_000706325.1 or SEENIN0B_RS18645) or (SEENIN0B_RS18395 or SEENIN0B_RS14695 or WP_000789740.1)

5. Isocitrate:NADP+ Oxidoreductase (Decarboxylating) Ec:1.1.1.42
   Isocitrate + NADP+ ⇌ oxalatosuccinate(3-) + H+ + NADPH  (cytosol)
   Genes: SEENIN0B_RS15710

6. Oxalosuccinate:NADP+ Oxidoreductase (Decarboxylating) Ec:1.1.1.42
   oxalatosuccinate(3-) + H+ → 2-Oxoglutarate + CO2  (cytosol)
   Genes: SEENIN0B_RS15710

Genes: SEENIN0B_RS22615, SEENIN0B_RS10555, SEENIN0B_RS07165, SEENIN0B_RS10560, SEENIN0B_RS07160, SEENIN0B_RS22610, SEENIN0B_RS07155, SEENIN0B_RS22605, SEENIN0B_RS10565, SEENIN0B_RS15710, SEENIN0B_RS27000, WP_000083878.1, SEENIN0B_RS09340, WP_000706384.1, SEENIN0B_RS20340, WP_000706501.1, WP_000706325.1, SEENIN0B_RS18645, SEENIN0B_RS18395, SEENIN0B_RS14695, WP_000789740.1